One subsystem of HealthyGEM (ssbio/Alveolar-Macrophage), a genome-scale metabolic model of Homo sapiens: 50 reactions and 41 genes.

reaction | equation | compartment | EC | gene rule | PMID
MAR03750 | CoA + H+ + isobutyrylglycine <-> glycine + isobutyryl-CoA | mitochondria | 2.3.1.13 | GLYAT | 3707752
MAR03771 | CoA + H+ + isovalerylglycine <-> glycine + isovaleryl-CoA | mitochondria | 2.3.1.13 | GLYAT | 3707752
MAR03772 | 3-methylcrotonoylglycine + CoA + H+ <-> 3-methylcrotonyl-CoA + glycine | mitochondria | 2.3.1.13 | GLYAT | 657530, 11406611
3-methylbutanoyl-CoA:electron-transfer flavoprotein 2,3-oxidoreductase | 3-methylcrotonyl-CoA + FADH2 <-> FAD + isovaleryl-CoA | mitochondria | 1.3.8.4, 1.3.8.5 | IVD or ACADSB | 3597357, 9214289
MAR03782 | 2-methylbutyryl-CoA + glycine <-> 2-methylbutyrylglycine + CoA + H+ | mitochondria | 2.3.1.13 | GLYAT | 3707752
Acetyl-CoA:glycine C-acetyltransferase | CoA + L-2-amino-3-oxobutanoic acid <-> acetyl-CoA + glycine | mitochondria | 2.3.1.29 | GCAT | -
MAR03939 | 2-amino-3-oxoadipate + CoA <-> glycine + succinyl-CoA | mitochondria | 2.3.1.37 | ALAS1 or ALAS2 or CPNE7 | 7592562
succinyl-CoA:glycine C-succinyltransferase (decarboxylating) | glycine + H+ + succinyl-CoA -> 5-aminolevulinate + CO2 + CoA | mitochondria | 2.3.1.37 | ALAS1 or ALAS2 or CPNE7 | 7592562
5,10-Methylenetetrahydrofolate:glycine hydroxymethyltransferase | 5,10-methylene-THF + glycine + H2O <-> serine + THF | mitochondria | 2.1.2.1 | SHMT2 | 10762066, 6821365, 8505317
MAR08434 | S-aminomethyldihydrolipoamide [mitochondria] + THF [mitochondria] -> [protein]-N6-(dihydrolipoyl)lysine [cytosol] + 5,10-methylene-THF [mitochondria] + H+ [mitochondria] + NH3 [mitochondria] | several | 1.8.1.4, 2.1.2.10 | GCSH and AMT | 24798336
MAR08433 | [protein]-N6-(lipoyl)lysine [cytosol] + glycine [mitochondria] + H+ [mitochondria] -> CO2 [mitochondria] + S-aminomethyldihydrolipoamide [mitochondria] | several | 1.8.1.4, 2.1.2.10 | GCSH and GLDC | 24798336
Formation of Propionyl-Glycine | glycine + propanoyl-CoA <-> CoA + H+ + Propionyl-Glycine | mitochondria | 2.3.1.13 | GLYAT | -
Formation of Tiglylglycine | glycine + tiglyl-CoA <-> CoA + H+ + Tiglyl Glycine | mitochondria | 2.3.1.13 | GLYAT | -
MAR03752 | FADH2 + methacrylyl-CoA <-> FAD + isobutyryl-CoA | mitochondria | 1.3.8.5, 1.3.8.1, 1.3.99.12 | ACADS or ACADSB | 12855692, 6401712, 6874697, 3597357
MAR03784 | 2-methylbutyryl-CoA + FAD <-> FADH2 + tiglyl-CoA | mitochondria | 1.3.8.5, 1.3.8.1, 1.3.99.12 | ACADS or ACADSB | 6401712
3-Phospho-D-glycerate:NAD+ 2-oxidoreductase | 3-phospho-D-glycerate + NAD+ <-> 3-phosphonooxypyruvate + H+ + NADH | cytosol | 1.1.1.95 | PHGDH | 14645240
3-Phosphoserine:2-oxoglutarate aminotransferase | 3-phosphonooxypyruvate + glutamate <-> 3-phosphoserine + AKG | cytosol | 2.6.1.52 | PSAT1 | 12633500, 6089514
O-phospho-L-serine phosphohydrolase | 3-phosphoserine + H2O -> Pi + serine | cytosol | 3.1.3.3 | PSPH | 4307821
5,10-Methylenetetrahydrofolate:glycine hydroxymethyltransferase | serine + THF <-> 5,10-methylene-THF + glycine + H2O | cytosol | 2.1.2.1 | SHMT1 | 10762066, 6821365, 8505317
S-Adenosyl-L-methionine:glycine N-methyltransferase | glycine + SAM -> H+ + SAH + sarcosine | cytosol | 2.1.1.20 | GNMT | 9597750
N,N-dimethylglycine,5,6,7,8-tetrahydrofolate:electron-transferflavoprotein oxidoreductase (demethylating,5,10-methylenetetrahydrofolate-forming) | formaldehyde + H+ + NADPH + sarcosine <-> dimethylglycine + H2O + NADP+ | cytosol | 1.5.8.4 | PDPR | -
L-Arginine:glycine amidinotransferase | arginine + glycine <-> guanidinoacetate + ornithine | cytosol | 2.1.4.1 | GATM | 15465786, 9148748
Formation of Hexanoyl-Glycine | glycine + hexanoyl-CoA -> CoA + H+ + Hexanoyl-Glycine | cytosol | 2.3.1.13 | GLYAT | 500826, 8283379, 22133302, 8725270
Formation of Suberyl-Glycine | glycine + Suberyl Coenzyme A -> CoA + H+ + Suberyl-Glycine | cytosol | 2.3.1.13 | GLYAT | 2775902, 947635
L-serine ammonia-lyase | serine -> H+ + NH3 + pyruvate | cytosol | 4.3.1.17, 4.3.1.19 | SDS or SRR | 4433562
L-Serine:pyruvate aminotransferase | pyruvate + serine -> alanine + hydroxypyruvate | cytosol | 2.6.1.51 | AGXT | 10347152, 6469715
L-serine hydro-lyase | serine -> dehydroalanine + H2O | cytosol | 4.3.1.17, 4.3.1.19 | SDS or SRR | 4433562
2-aminoacrylate aminohydrolase | dehydroalanine + H2O -> H+ + NH3 + pyruvate | cytosol | 4.3.1.17, 4.3.1.19 | SDS or SRR | 15618015, 4156834
sarcosine:oxygen oxidoreductase (demethylating) | FAD + H2O + sarcosine -> FADH2 + formaldehyde + glycine | peroxisome | 1.5.3.1, 1.5.99.1 | SARDH or PIPOX | -
glycine:oxygen oxidoreductase (deaminating) | FAD + glycine + H2O -> FADH2 + glyoxalate + H+ + NH3 | peroxisome | 1.4.3.3 | DAO | -
L-Alanine:glyoxylate aminotransferase | alanine + glyoxalate -> glycine + pyruvate | peroxisome | 2.6.1.44 | AGXT | -
L-Serine:pyruvate aminotransferase | pyruvate + serine -> alanine + hydroxypyruvate | peroxisome | 2.6.1.51 | AGXT | -
aminoacetone:oxygen oxidoreductase(deaminating) | aminoacetone + H2O + O2 -> H+ + H2O2 + methylglyoxal + NH3 | cytosol | 1.4.3.21 | AOC3 | -
(R)-Lactaldehyde:NAD+ oxidoreductase | H+ + methylglyoxal + NADH -> D-lactaldehyde + NAD+ | cytosol | 1.1.1.79, 1.1.1.81 | GRHPR | -
MAR04584 | ATP + creatine <-> ADP + creatine-phosphate + H+ | cytosol | 2.7.3.2 | CKM or CKMT2 or CKB or CKMT1B | -
MAR04696 | choline + NAD+ -> betaine_aldehyde + H+ + NADH | cytosol | 1.1.99.1 | CHDH | -
p-cumic alcohol:NAD+ oxidoreductase | betaine_aldehyde + H2O + NAD+ -> betaine + 2 H+ + NADH | cytosol | 1.2.1.8 | ALDH7A1 | 10505788, 7646513
Trimethylaminoacetate:L-homosysteine S-methyltransferase | betaine + homocysteine -> dimethylglycine + methionine | cytosol | 2.1.1.5 | BHMT2 or BHMT | -
p-Cumic alcohol:NADP+ oxidoreductase | betaine_aldehyde + H2O + NADP+ -> betaine + 2 H+ + NADPH | cytosol | 1.2.1.8 | ALDH7A1 | 10505788, 7646513
L-Alanine:glyoxylate aminotransferase | alanine + glyoxalate -> glycine + pyruvate | mitochondria | 2.6.1.44 | AGXT | -
Dihydrolipoamide:NAD+ oxidoreductase | H+ + lipoamide + NADH <-> dihydrolipoamide + NAD+ | mitochondria | 1.8.1.4, 2.1.2.10 | DLD | 2643922
MAR08441 | choline + FAD -> betaine_aldehyde + FADH2 | mitochondria | 1.1.99.1 | CHDH | -
p-cumic alcohol:NAD+ oxidoreductase | betaine_aldehyde + H2O + NAD+ -> betaine + 2 H+ + NADH | mitochondria | 1.2.1.8 | ALDH7A1 | -
ATP:L-homoserine O-phosphotransferase | ATP + homoserine -> ADP + H+ + O-phospho-L-homoserine | cytosol | 2.7.1.39 | - | -
O-phospho-L-homoserine phosphate-lyase (adding water | H2O + O-phospho-L-homoserine -> Pi + threonine | cytosol | 4.2.3.1 | THNSL1 | -
L-threonine ammonia-lyase (2-oxobutanoate-forming) | threonine -> 2-oxobutyrate + H+ + NH3 | cytosol | 4.3.1.19 | SDS | -
Tetrahydrofolate:L-glutamate gamma-ligase (ADP-forming) | 6 ATP + 6 glutamate + THF -> 6 ADP + 6 H+ + 6 Pi + THF-hexaglutamate | cytosol | 6.3.2.17 | FPGS | 16859665, 2645826, 2695555, 7027025, 7142207
tetrahydropteroyl-poly-gamma-glutamate gamma-glutamylhydrolase | 6 H2O + THF-hexaglutamate -> 6 glutamate + THF | cytosol | 3.4.19.9 | GGH | 12909365, 16859665, 17171578
glycolate:NADP+ oxidoreductase | glyoxalate + H+ + NADPH <-> glycolate + NADP+ | cytosol | 1.1.1.79, 1.1.1.81 | GRHPR | -
glycolate:oxygen 2-oxidoreductase | glycolate + O2 -> glyoxalate + H2O2 | cytosol | 1.1.3.15 | HAO1 or HAO2 | -

Genes: GLYAT, ACADS, ACADSB, IVD, PHGDH, PSAT1, PSPH, SHMT1, GCAT, SARDH, PIPOX, AOC3, GRHPR, SDS, SRR, GNMT, ALAS1, ALAS2, CPNE7, AGXT, GATM, CKM, CKMT2, CKB, CKMT1B, CHDH, ALDH7A1, BHMT2, BHMT, PDPR, DAO, SHMT2, FPGS, GGH, DLD, HAO1, HAO2, GCSH, GLDC, AMT, THNSL1

Subsystem: Glycine, serine and threonine metabolism